Gut microbiome atlas model msp_0801: Nicotinate and nicotinamide metabolism
Organism: Sutterella parvirubra (metagenomic species pangenome msp_0801)
12 reactions.
The model file names no subsystems; reactions are grouped by the subsystem or pathway that their identifiers have in BiGG, VMH, KEGG or MetaCyc, so a group may be only a fragment of its pathway.

- H2O + NAD -> AMP + Nicotinamide ribonucleotide in the cytosol. NAD+ phosphohydrolase (EC 3.6.1.22, 3.6.1.9), no gene assigned.
- ATP + Nicotinamide ribonucleotide <-> NAD + PPi in the cytosol. ATP:nicotinamide-nucleotide adenylyltransferase (EC 2.7.7.1, 2.7.7.18), no gene assigned.
- H2O + Nicotinamide ribonucleotide -> NH3 + Nicotinate ribonucleotide in the cytosol. Nicotinamide-D-ribonucleotide amidohydrolase (EC 3.5.1.42), no gene assigned.
- PPi + Nicotinate ribonucleotide <-> H+ + PRPP + Niacin in the cytosol. Nicotinate D-ribonucleotide:pyrophosphate phosphoribosyltransferase (EC 2.4.2.11), no gene assigned.
- ATP + Nicotinate ribonucleotide <-> PPi + Deamido-NAD in the cytosol. ATP:nicotinamide-nucleotide adenylyltransferase (EC 2.7.7.1, 2.7.7.18), no gene assigned.
- ATP + NH3 + Deamido-NAD -> NAD + PPi + AMP in the cytosol. Deamino-NAD+:ammonia ligase (AMP-forming) (EC 6.3.1.5), no gene assigned.
- H2O + ATP + L-Glutamine + Deamido-NAD -> NAD + PPi + AMP + L-Glutamate in the cytosol. Deamido-NAD+:L-glutamine amido-ligase (AMP-forming) (EC 6.3.5.1), no gene assigned.
- H2O + Deamido-NAD -> AMP + Nicotinate ribonucleotide in the cytosol. Deamino-NAD+ nucleotidohydrolase (EC 3.6.1.9, 3.6.1.22), no gene assigned.
- H2O + Nicotinate ribonucleotide -> Phosphate + H+ + Nicotinate D-ribonucleoside in the cytosol. Nicotinate D-ribonucleotide phosphohydrolase (EC 3.1.3.5), no gene assigned.
- H2O + Nicotinamide ribonucleotide -> Phosphate + H+ + N-Ribosylnicotinamide in the cytosol. Nicotinamide ribonucleotide phosphohydrolase (EC 3.1.3.5), no gene assigned.
- H2O + N-Ribosylnicotinamide -> H+ + D-Ribose + Nicotinamide in the cytosol. N-Ribosylnicotinamide ribohydrolase (EC 3.2.2.1), no gene assigned.
- ATP + NAD -> NADP + ADP in the cytosol. ATP:NAD+ 2'-phosphotransferase (EC 2.7.1.23), no gene assigned.